Transport, solvent extrusion in an organism or community that the file does not name
Subsystem of SRR9219925.asm1 (Gibbons-Lab/2021_microbiome_course_data), a genome-scale metabolic model of an organism or community that the file does not name. It holds 14 reactions and 2 genes.
The model file names no subsystems; reactions are grouped by the subsystem or pathway that their identifiers have in BiGG, VMH, KEGG or MetaCyc, so a group may be only a fragment of its pathway.

1. Ampicilin  transport out via proton antiport TtgABC system  periplasmexternal
   Ampicillin [periplasm] + H+ [periplasm] -> Ampicillin [extracellular space] + H+ [cytosol]
   Genes: k141_92_31

2. Chloramphenicol extrusion
   Chloramphenicol [cytosol] + H+ [periplasm] -> Chloramphenicol [extracellular space] + H+ [cytosol]
   Genes: k141_92_31

3. Chloramphenicol extrusion via ABC system
   ATP [cytosol] + Chloramphenicol [cytosol] + H2O [cytosol] -> ADP [cytosol] + Chloramphenicol [extracellular space] + H+ [cytosol] + Phosphate [cytosol]
   Genes: k141_771_5

4. Indole 3 acetic acid export  periplasm
   H+ [periplasm] + Indole 3 acetate [cytosol] -> H+ [cytosol] + Indole 3 acetate [periplasm]

5. Indole transport out via proton antiport  cytosolexternal
   H+ [periplasm] + Indole [cytosol] -> H+ [cytosol] + Indole [extracellular space]
   Genes: k141_92_31

6. Indole transport out via proton antiport  periplasmexternal
   H+ [periplasm] + Indole [periplasm] -> H+ [cytosol] + Indole [extracellular space]
   Genes: k141_92_31

7. M xylene  transport out via proton antiport  cytosolexternal
   H+ [periplasm] + M-Xylene [cytosol] -> H+ [cytosol] + M-Xylene [extracellular space]
   Genes: k141_92_31

8. M xylene transport out via proton antiport  periplasmexternal
   H+ [periplasm] + M-Xylene [periplasm] -> H+ [cytosol] + M-Xylene [extracellular space]
   Genes: k141_92_31

9. Phenylethanol extrusiont via ABC system
   ATP [cytosol] + H2O [cytosol] + Phenylethyl alcohol [cytosol] -> ADP [cytosol] + H+ [cytosol] + Phenylethyl alcohol [extracellular space] + Phosphate [cytosol]
   Genes: k141_771_5

10. P xylene  transport out via proton antiport  cytosolexternal
   H+ [periplasm] + P-methyltoluene [cytosol] -> H+ [cytosol] + P-methyltoluene [extracellular space]
   Genes: k141_92_31

11. P xylene transport out via proton antiport  periplasmexternal
   H+ [periplasm] + P-methyltoluene [periplasm] -> H+ [cytosol] + P-methyltoluene [extracellular space]
   Genes: k141_92_31

12. Toluene  transport out via proton antiport  cytosolexternal
   H+ [periplasm] + Toluene [cytosol] -> H+ [cytosol] + Toluene [extracellular space]
   Genes: k141_92_31

13. Toluene transport out via proton antiport  periplasmexternal
   H+ [periplasm] + Toluene [periplasm] -> H+ [cytosol] + Toluene [extracellular space]
   Genes: k141_92_31

14. Tetracycline transport via TtgABC  system
   H+ [periplasm] + Tetracycline [cytosol] -> H+ [cytosol] + Tetracycline [extracellular space]
   Genes: k141_92_31

Genes: k141_92_31, k141_771_5